Transport, Inner Membrane in an organism or community that the file does not name (part 1 of 3)
Subsystem of SRR9220605.asm1 (Gibbons-Lab/2021_microbiome_course_data), a genome-scale metabolic model of an organism or community that the file does not name. It holds 405 reactions and 318 genes.
The model file names no subsystems; reactions are grouped by the subsystem or pathway that their identifiers have in BiGG, VMH, KEGG or MetaCyc, so a group may be only a fragment of its pathway.

- 1,2-Diacyl-sn-glycerol (ditetradecanoyl, n-C14:0) [periplasm] → 1,2-Diacyl-sn-glycerol (ditetradecanoyl, n-C14:0) [cytosol]. 1,2 diacylglycerol transport via flipping (periplasm to cytoplasm, n-C14:0), no gene assigned.
- 1,2-Diacyl-sn-glycerol (dihexadecanoyl, n-C16:0) [periplasm] → 1,2-Diacyl-sn-glycerol (dihexadecanoyl, n-C16:0) [cytosol]. 1,2 diacylglycerol transport via flipping (periplasm to cytoplasm, n-C16:0), no gene assigned.
- 1,2-Diacyl-sn-glycerol (dioctadecanoyl, n-C18:0) [periplasm] → 1,2-Diacyl-sn-glycerol (dioctadecanoyl, n-C18:0) [cytosol]. 1,2 diacylglycerol transport via flipping (periplasm to cytoplasm, n-C18:0), no gene assigned.
- 1,2-Diacyl-sn-glycerol (dioctadec-11-enoyl, n-C18:1) [periplasm] → 1,2-Diacyl-sn-glycerol (dioctadec-11-enoyl, n-C18:1) [cytosol]. 1,2 diacylglycerol transport via flipping (periplasm to cytoplasm, n-C18:1), no gene assigned.
- (R)-Propane-1,2-diol [periplasm] ⇌ (R)-Propane-1,2-diol [cytosol]. (R)-Propane-1,2-diol facilitated transport (periplasm), encoded by k141_191_30.
- (S)-Propane-1,2-diol [periplasm] ⇌ (S)-Propane-1,2-diol [cytosol]. (S)-Propane-1,2-diol facilitated transport (periplasm), encoded by k141_191_30.
- 1,4-alpha-D-glucan [periplasm] + ATP [cytosol] + H2O [cytosol] → 1,4-alpha-D-glucan [cytosol] + ADP [cytosol] + H+ [cytosol] + Phosphate [cytosol]. 1,4-alpha-D-glucan transport via ABC system (periplasm), encoded by k141_205_10 and k141_205_7 and k141_205_8 and k141_205_9.
- 2,3-diaminopropionate [periplasm] + H+ [periplasm] → 2,3-diaminopropionate [cytosol] + H+ [cytosol]. 2,3-diaminopropionate transport in via proton symport, no gene assigned.
- 2,5-diketo-D-gluconate [periplasm] + H+ [periplasm] → 2,5-diketo-D-gluconate [cytosol] + H+ [cytosol]. 2 5 diketo D gluconate transport via proton symport  reversible  periplasm, no gene assigned.
- 2-dodecanoyl-sn-glycerol 3-phosphate [periplasm] → 2-dodecanoyl-sn-glycerol 3-phosphate [cytosol]. 2-Acyl-sn-glycero-3-phosphatidate (n-C12:0) transporter via facilitated diffusion (periplasm), encoded by k141_93_167.
- 2-tetradec-7-enoyl-sn-glycerol 3-phosphate [periplasm] → 2-tetradec-7-enoyl-sn-glycerol 3-phosphate [cytosol]. 2-Acyl-sn-glycero-3-phosphatidate (n-C14:1) transporter via facilitated diffusion (periplasm), encoded by k141_93_167.
- 2-hexadec-9-enoyl-sn-glycerol 3-phosphate [periplasm] → 2-hexadec-9-enoyl-sn-glycerol 3-phosphate [cytosol]. 2-Acyl-sn-glycero-3-phosphatidate (n-C16:1) transporter via facilitated diffusion (periplasm), encoded by k141_93_167.
- 2-Acyl-sn-glycero-3-phosphoethanolamine (n-C12:0) [periplasm] → 2-Acyl-sn-glycero-3-phosphoethanolamine (n-C12:0) [cytosol]. 2-Acyl-sn-glycero-3-phosphoethanolamine (n-C12:0) transporter via facilitated diffusion (periplasm), encoded by k141_93_167.
- 2-Acyl-sn-glycero-3-phosphoethanolamine (n-C14:0) [periplasm] → 2-Acyl-sn-glycero-3-phosphoethanolamine (n-C14:0) [cytosol]. 2-Acyl-sn-glycero-3-phosphoethanolamine (n-C14:0) transporter via facilitated diffusion (periplasm), encoded by k141_93_167.
- 2-Acyl-sn-glycero-3-phosphoethanolamine (n-C14:1) [periplasm] → 2-Acyl-sn-glycero-3-phosphoethanolamine (n-C14:1) [cytosol]. 2-Acyl-sn-glycero-3-phosphoethanolamine (n-C14:1) transporter via facilitated diffusion (periplasm), encoded by k141_93_167.
- 2-Acyl-sn-glycero-3-phosphoethanolamine (n-C16:0) [periplasm] → 2-Acyl-sn-glycero-3-phosphoethanolamine (n-C16:0) [cytosol]. 2-Acyl-sn-glycero-3-phosphoethanolamine (n-C16:0) transporter via facilitated diffusion (periplasm), encoded by k141_93_167.
- 2-Acyl-sn-glycero-3-phosphoethanolamine (n-C16:1) [periplasm] → 2-Acyl-sn-glycero-3-phosphoethanolamine (n-C16:1) [cytosol]. 2-Acyl-sn-glycero-3-phosphoethanolamine (n-C16:1) transporter via facilitated diffusion (periplasm), encoded by k141_93_167.
- 2-Acyl-sn-glycero-3-phosphoethanolamine (n-C18:0) [periplasm] → 2-Acyl-sn-glycero-3-phosphoethanolamine (n-C18:0) [cytosol]. 2-Acyl-sn-glycero-3-phosphoethanolamine (n-C18:0) transporter via facilitated diffusion (periplasm), encoded by k141_93_167.
- 2-Acyl-sn-glycero-3-phosphoethanolamine (n-C18:1) [periplasm] → 2-Acyl-sn-glycero-3-phosphoethanolamine (n-C18:1) [cytosol]. 2-Acyl-sn-glycero-3-phosphoethanolamine (n-C18:1) transporter via facilitated diffusion (periplasm), encoded by k141_93_167.
- 2-Acyl-sn-glycero-3-phosphoglycerol (n-C12:0) [periplasm] → 2-Acyl-sn-glycero-3-phosphoglycerol (n-C12:0) [cytosol]. 2-Acyl-sn-glycero-3-phosphoglycerol (n-C12:0) transporter via facilitated diffusion (periplasm), encoded by k141_93_167.
- 2-Acyl-sn-glycero-3-phosphoglycerol (n-C14:0) [periplasm] → 2-Acyl-sn-glycero-3-phosphoglycerol (n-C14:0) [cytosol]. 2-Acyl-sn-glycero-3-phosphoglycerol (n-C14:0) transporter via facilitated diffusion (periplasm), encoded by k141_93_167.
- 2-Acyl-sn-glycero-3-phosphoglycerol (n-C14:1) [periplasm] → 2-Acyl-sn-glycero-3-phosphoglycerol (n-C14:1) [cytosol]. 2-Acyl-sn-glycero-3-phosphoglycerol (n-C14:1) transporter via facilitated diffusion (periplasm), encoded by k141_93_167.
- 2-Acyl-sn-glycero-3-phosphoglycerol (n-C16:0) [periplasm] → 2-Acyl-sn-glycero-3-phosphoglycerol (n-C16:0) [cytosol]. 2-Acyl-sn-glycero-3-phosphoglycerol (n-C16:0) transporter via facilitated diffusion (periplasm), encoded by k141_93_167.
- 2-Acyl-sn-glycero-3-phosphoglycerol (n-C16:1) [periplasm] → 2-Acyl-sn-glycero-3-phosphoglycerol (n-C16:1) [cytosol]. 2-Acyl-sn-glycero-3-phosphoglycerol (n-C16:1) transporter via facilitated diffusion (periplasm), encoded by k141_93_167.
- 2-Acyl-sn-glycero-3-phosphoglycerol (n-C18:0) [periplasm] → 2-Acyl-sn-glycero-3-phosphoglycerol (n-C18:0) [cytosol]. 2-Acyl-sn-glycero-3-phosphoglycerol (n-C18:0) transporter via facilitated diffusion (periplasm), encoded by k141_93_167.
- 2-Acyl-sn-glycero-3-phosphoglycerol (n-C18:1) [periplasm] → 2-Acyl-sn-glycero-3-phosphoglycerol (n-C18:1) [cytosol]. 2-Acyl-sn-glycero-3-phosphoglycerol (n-C18:1) transporter via facilitated diffusion (periplasm), encoded by k141_93_167.
- 2-Dehydro-D-gluconate [periplasm] + H+ [periplasm] → 2-Dehydro-D-gluconate [cytosol] + H+ [cytosol]. 2 ketogluconate transporter, encoded by k141_393_18.
- D-Glycerate 2-phosphate [periplasm] + Phosphate [cytosol] → D-Glycerate 2-phosphate [cytosol] + Phosphate [periplasm]. D Glycerate 2 phosphate phosphate antiporter periplasm, encoded by k141_53_202.
- 3-Methylbutanoic acid [periplasm] + H+ [periplasm] → 3-Methylbutanoic acid [cytosol] + H+ [cytosol]. H+/Isovalerate symport (periplasm), encoded by k141_110_5.
- 3-Methylbutanoic acid [periplasm] + Sodium [periplasm] → 3-Methylbutanoic acid [cytosol] + Sodium [cytosol]. Na+/Isovalerate symport (periplasm), encoded by k141_110_5.
- 3-Phospho-D-glycerate [periplasm] + Phosphate [cytosol] → 3-Phospho-D-glycerate [cytosol] + Phosphate [periplasm]. 3 Phospho D glycerate phosphate antiporter periplasm, encoded by k141_53_202.
- 4-aminobenzoyl-glutamate [periplasm] + H+ [periplasm] → 4-aminobenzoyl-glutamate [cytosol] + H+ [cytosol]. P-aminobenzoyl glutamate:H+ symporter, encoded by k141_303_86.
- 4-Hydroxyphenylacetate [periplasm] + H+ [periplasm] → 4-Hydroxyphenylacetate [cytosol] + H+ [cytosol]. 4 hydroxyphenylacetate transport in via proton symport periplasm, encoded by k141_237_65.
- 4 Hydroxyphenylacetic acid C8H8O3 [periplasm] + H+ [periplasm] → 4 Hydroxyphenylacetic acid C8H8O3 [cytosol] + H+ [cytosol]. 4 hydroxyphenylacetate transport in via proton symport periplasm, encoded by k141_237_65.
- 4-Hydroxy-L-threonine [periplasm] + H+ [periplasm] → 4-Hydroxy-L-threonine [cytosol] + H+ [cytosol]. 4-hydroxy-L-threonine transport, encoded by k141_260_26.
- 5-Dehydro-D-gluconate [periplasm] + H+ [periplasm] → 5-Dehydro-D-gluconate [cytosol] + H+ [cytosol]. 5-Dehydro-D-gluconate transport via proton symport, reversible (periplasm), encoded by k141_152_80.
- 5-Methylthio-D-ribose [periplasm] + H+ [periplasm] → 5-Methylthio-D-ribose [cytosol] + H+ [cytosol]. 5-Methylthio-D-ribose transport via proton symport (periplasm), no gene assigned.
- Acetoacetate [periplasm] + H+ [periplasm] → Acetoacetate [cytosol] + H+ [cytosol]. Acetoacetate transport via proton symport  (periplasm), no gene assigned.
- Acetaldehyde [periplasm] ⇌ Acetaldehyde [cytosol]. Acetaldehyde reversible transport (periplasm), spontaneous (no gene).
- N-Acetylneuraminate [periplasm] + H+ [periplasm] → N-Acetylneuraminate [cytosol] + H+ [cytosol]. N-acetylneuraminate proton symport (periplasm), encoded by k141_155_4.
- Cis-Aconitate [periplasm] + Sodium [periplasm] → Cis-Aconitate [cytosol] + Sodium [cytosol]. Citrate transport via sodium symport  periplasm, encoded by k141_53_192 and k141_53_193 and k141_53_194.
- Cis-Aconitate [periplasm] → Cis-Aconitate [cytosol]. Cisaconitate transport periplasm, encoded by k141_53_192 and k141_53_193 and k141_53_194.
- O-Acetyl-L-serine [cytosol] → O-Acetyl-L-serine [periplasm]. O-Acetyl-L-serine export via facilitated transport, encoded by k141_132_184.
- Acetate [periplasm] + H+ [periplasm] → Acetate [cytosol] + H+ [cytosol]. Acetate reversible transport via proton symport (periplasm), encoded by k141_110_5 or k141_63_168.
- Acetate [periplasm] + Sodium [periplasm] → Acetate [cytosol] + Sodium [cytosol]. Na+/Acetate symport (periplasm), encoded by k141_110_5.
- Acetate [periplasm] + 2 H+ [periplasm] → Acetate [cytosol] + 2 H+ [cytosol]. Acetate transport in via proton symport, encoded by k141_357_13.
- Adenine [periplasm] + H+ [periplasm] → Adenine [cytosol] + H+ [cytosol]. Adenine transport via proton symport (reversible) (periplasm), encoded by k141_393_122 or k141_393_241.
- Adenosine [periplasm] + H+ [periplasm] → Adenosine [cytosol] + H+ [cytosol]. Adenosine transport in via proton symport (periplasm), encoded by k141_216_58 or k141_53_47.
- 2-Aminoethylphosphonate [periplasm] + ATP [cytosol] + H2O [cytosol] → 2-Aminoethylphosphonate [cytosol] + ADP [cytosol] + H+ [cytosol] + Phosphate [cytosol]. AEP transport via ABC system periplasm, encoded by k141_53_29 or (k141_153_20 and k141_63_134) or (k141_110_33 and k141_110_34 and k141_110_35).
- Aminoimidazole-riboside [periplasm] ⇌ Aminoimidazole-riboside [cytosol]. Aminoimidazole riboside facilitated transport periplasm, no gene assigned.
- 2-Oxoglutarate [periplasm] + H+ [periplasm] → 2-Oxoglutarate [cytosol] + H+ [cytosol]. 2-oxoglutarate reversible transport via symport (periplasm), encoded by k141_330_108.
- D-Alanyl-D-alanine [periplasm] + ATP [cytosol] + H2O [cytosol] → ADP [cytosol] + D-Alanyl-D-alanine [cytosol] + H+ [cytosol] + Phosphate [cytosol]. D-alanyl-D-alanine (DalaDala) transport via ABC system (periplasm), encoded by (k141_132_100 and k141_132_101 and k141_132_102 and k141_132_104) or (k141_132_100 and k141_132_101 and k141_132_102 and k141_132_103 and k141_132_104) or (k141_393_3 and k141_393_4 and k141_393_5 and k141_393_6 and k141_393_7).
- Allantoin [periplasm] + H+ [periplasm] → Allantoin [cytosol] + H+ [cytosol]. Allantoin transport in via proton symport (periplasm), no gene assigned.
- D-Allose [periplasm] + ATP [cytosol] + H2O [cytosol] → ADP [cytosol] + D-Allose [cytosol] + H+ [cytosol] + Phosphate [cytosol]. D-allose transport via ABC system (periplasm), encoded by k141_110_19 and k141_393_269 and k141_393_270.
- Ampicillin [periplasm] → Ampicillin [cytosol]. Ampicilin transport  periplasm, no gene assigned.
- L-Asparagine [periplasm] + H+ [periplasm] → L-Asparagine [cytosol] + H+ [cytosol]. L-asparagine reversible transport via proton symport (periplasm), encoded by k141_132_48.
- Arsenite [cytosol] + ATP [cytosol] + H2O [cytosol] → ADP [cytosol] + Arsenite [periplasm] + H+ [cytosol] + Phosphate [cytosol]. Arsenite efflux via ATP hydrolysis (periplasm) (EC 3.6.3.16), encoded by k141_30_46.
- Arsenate [periplasm] + H+ [periplasm] → Arsenate [cytosol] + H+ [cytosol]. Arsenate reversible transport via symport (periplasm), encoded by k141_155_20.
- L-Aspartate [periplasm] + ATP [cytosol] + H2O [cytosol] → ADP [cytosol] + L-Aspartate [cytosol] + H+ [cytosol] + Phosphate [cytosol]. L-aspartate transport via ABC system (periplasm) (EC 3.6.3.21), encoded by (k141_390_23 and k141_390_25 and k141_53_494) or (k141_390_22 and k141_390_23 and k141_390_24 and k141_390_25).
- L-Aspartate [periplasm] ⇌ L-Aspartate [cytosol]. L-aspartate uptake via facillitated diffusion, encoded by k141_259_6.
- L-Aspartate [periplasm] + Succinate [cytosol] ⇌ L-Aspartate [cytosol] + Succinate [periplasm]. Succinate:aspartate antiporter (periplasm), encoded by k141_232_6 or k141_390_52 or k141_53_518.
- Succinate [periplasm] ⇌ Succinate [cytosol]. Succinate transport via diffusion in (periplasm), encoded by k141_259_6.
- Citrate [periplasm] + Succinate [cytosol] → Citrate [cytosol] + Succinate [periplasm]. Citrate transport via succinate antiport (periplasm), encoded by k141_53_452.
- 2 H+ [periplasm] + Succinate [periplasm] → 2 H+ [cytosol] + Succinate [cytosol]. Succinate transport via proton symport (2 H) (periplasm), encoded by k141_357_13 or k141_63_168.
- Fumarate [periplasm] + Succinate [cytosol] ⇌ Fumarate [cytosol] + Succinate [periplasm]. Succinate:fumarate antiporter (periplasm), encoded by k141_232_6 or k141_390_52 or k141_53_518.
- Fumarate [periplasm] ⇌ Fumarate [cytosol]. Fumarate transport via diffusion in (periplasm), encoded by k141_259_6.
- 3 H+ [periplasm] + Succinate [periplasm] → 3 H+ [cytosol] + Succinate [cytosol]. Succintate transport via proton symport (3 H) (periplasm), encoded by k141_232_6 or k141_53_518.
- L-Malate [periplasm] + Succinate [cytosol] ⇌ L-Malate [cytosol] + Succinate [periplasm]. Succinate:malate antiporter (periplasm), encoded by k141_232_6 or k141_390_52 or k141_53_518.
- Succinate [cytosol] + D-tartrate [periplasm] ⇌ Succinate [periplasm] + D-tartrate [cytosol]. Succinate:D-tartrate antiporter (periplasm), encoded by k141_53_518.
- Succinate [cytosol] + L-tartrate [periplasm] ⇌ Succinate [periplasm] + L-tartrate [cytosol]. Tartrate/succinate antiporter (periplasm), encoded by k141_53_452.
- D-tartrate [periplasm] ⇌ D-tartrate [cytosol]. D Tartrate facilitated transport periplasm, encoded by k141_132_422.
- L-Aspartate [periplasm] + 2 H+ [periplasm] → L-Aspartate [cytosol] + 2 H+ [cytosol]. Aspartate transport via proton symport (2 H) (periplasm), encoded by k141_357_13.
- L-Aspartate [periplasm] + 3 H+ [periplasm] → L-Aspartate [cytosol] + 3 H+ [cytosol]. L-asparate transport via proton symport (3 H) (periplasm), encoded by k141_232_6 or k141_53_518.
- L-Aspartate [periplasm] + H+ [periplasm] → L-Aspartate [cytosol] + H+ [cytosol]. L-aspartate transport in via proton symport (periplasm), encoded by k141_110_8.
- Beta-Alanine [periplasm] + H+ [periplasm] → Beta-Alanine [cytosol] + H+ [cytosol]. Beta-alanine transport in via proton symport (periplasm), encoded by k141_232_71 or k141_393_60.
- ATP [cytosol] + Butanesulfonate [periplasm] + H2O [cytosol] → ADP [cytosol] + Butanesulfonate [cytosol] + H+ [cytosol] + Phosphate [cytosol]. Butanesulfonate transport via ABC system (periplasm), encoded by k141_325_49 or k141_388_50 or (k141_325_49 and k141_325_50) or (k141_388_50 and k141_388_53) or (k141_325_48 and k141_325_49 and k141_325_50) or (k141_388_50 and k141_388_52 and k141_388_53).
- Butyrate (n-C4:0) [periplasm] + H+ [periplasm] → Butyrate (n-C4:0) [cytosol] + H+ [cytosol]. Butyrate transport via proton symport, reversible (periplasm), encoded by k141_110_5.
- Butyrate (n-C4:0) [periplasm] + Sodium [periplasm] → Butyrate (n-C4:0) [cytosol] + Sodium [cytosol]. Butyrate transport via sodium symport (periplasm), encoded by k141_110_5.
- Benzoate [periplasm] + H+ [periplasm] → Benzoate [cytosol] + H+ [cytosol]. Benzoate transport in via proton symport (periplasm), encoded by k141_232_49.
- Benzoate [periplasm] + 2 H+ [periplasm] → Benzoate [cytosol] + 2 H+ [cytosol]. Benzoate transport in via proton symport  2H, encoded by k141_357_13.
- ATP [cytosol] + Calcium [periplasm] + H2O [cytosol] → ADP [cytosol] + Calcium [cytosol] + H+ [cytosol] + Phosphate [cytosol]. Calcium transport via ABC system (periplasm) (EC 3.6.3.8), encoded by k141_141_7 or k141_53_434.
- ATP [cytosol] + Cys Gly [periplasm] + H2O [cytosol] → ADP [cytosol] + Cys Gly [cytosol] + H+ [cytosol] + Phosphate [cytosol]. L-Cysteinylglycine (Cys-Gly) transport via ABC system (periplasm), encoded by k141_393_3 and k141_393_4 and k141_393_5 and k141_393_6 and k141_393_7.
- Trans-Cinnamate [cytosol] ⇌ Trans-Cinnamate [periplasm]. Cinnamic acid transport  diffusion  periplasm, no gene assigned.
- Citrate [periplasm] + 2 Sodium [periplasm] → Citrate [cytosol] + 2 Sodium [cytosol]. Citrate transport via sodium symport periplasm, encoded by k141_216_50.
- Citrate [periplasm] + Sodium [periplasm] → Citrate [cytosol] + Sodium [cytosol]. Citrate transport via sodium symport  periplasm, encoded by k141_53_192 and k141_53_193 and k141_53_194.
- Citrate [periplasm] + H+ [periplasm] → Citrate [cytosol] + H+ [cytosol]. Citrate proton symport periplasm, encoded by k141_53_448.
- Citrate [periplasm] → Citrate [cytosol]. Citrate transport periplasm, encoded by k141_53_192 and k141_53_193 and k141_53_194.
- Chloramphenicol [periplasm] → Chloramphenicol [cytosol]. Chloramphenicol transport via diffusion  periplasm to cytosol, no gene assigned.
- CO2 [periplasm] ⇌ CO2 [cytosol]. CO2 transporter via diffusion (periplasm), spontaneous (no gene).
- ATP [cytosol] + Coprogen [periplasm] + H2O [cytosol] → ADP [cytosol] + Coprogen [cytosol] + H+ [cytosol] + Phosphate [cytosol]. Coprogen transport via ABC system (periplasm), encoded by k141_63_46 and k141_63_47 and k141_63_48.
- Creatine cytosol [periplasm] + H+ [periplasm] → Creatine cytosol [cytosol] + H+ [cytosol]. Creatine transport via proton symport  reversible  periplasm, encoded by k141_110_41.
- ATP [cytosol] + L-Carnitine [periplasm] + H2O [cytosol] → ADP [cytosol] + L-Carnitine [cytosol] + H+ [cytosol] + Phosphate [cytosol]. L-carnitine transport via ABC system (periplasm), encoded by (k141_93_34 and k141_93_35) or (k141_303_116 and k141_303_117 and k141_303_118) or (k141_303_116 and k141_303_118 and k141_303_119) or (k141_93_34 and k141_93_35 and k141_93_36).
- L-Carnitine [periplasm] + H+ [periplasm] → L-Carnitine [cytosol] + H+ [cytosol]. L-carnitine outward transport (H+ antiport), encoded by k141_110_41 or k141_237_1.
- L-Carnitine [periplasm] + Gamma-butyrobetaine [cytosol] → L-Carnitine [cytosol] + Gamma-butyrobetaine [periplasm]. Carnitine/butyrobetaine antiporter (periplasm), encoded by k141_390_127.
- Cytosine [periplasm] + H+ [periplasm] → Cytosine [cytosol] + H+ [cytosol]. Cytosine transport in via proton symport (periplasm), encoded by k141_260_121.
- ATP [cytosol] + Crotonobetaine [periplasm] + H2O [cytosol] → ADP [cytosol] + Crotonobetaine [cytosol] + H+ [cytosol] + Phosphate [cytosol]. Crotonobetaine transport via ABC system (periplasm), encoded by k141_93_34 and k141_93_35 and k141_93_36.
- Crotonobetaine [periplasm] + H+ [periplasm] ⇌ Crotonobetaine [cytosol] + H+ [cytosol]. Cronobetaine outward transport (H+ antiport), encoded by k141_110_41 or k141_237_1.
- ATP [cytosol] + Copper [periplasm] + H2O [cytosol] → ADP [cytosol] + Copper [cytosol] + H+ [cytosol] + Phosphate [cytosol]. Copper transport via ABC system (periplasm) (EC 3.6.3.4), encoded by k141_324_100 or (k141_132_282 and k141_324_244 and k141_93_51).
- Hydrogen cyanide [periplasm] + H+ [periplasm] → Hydrogen cyanide [cytosol] + H+ [cytosol]. Cyanate transport via proton symport  periplasm, encoded by k141_53_643.
- Cyanate [periplasm] + H+ [periplasm] → Cyanate [cytosol] + H+ [cytosol]. Cyanate transport via proton symport (periplasm), no gene assigned.
- ATP [cytosol] + D-Cysteine [periplasm] + H2O [cytosol] → ADP [cytosol] + D-Cysteine [cytosol] + H+ [cytosol] + Phosphate [cytosol]. D-cysteine uptake via ABC system (periplasm), no gene assigned.
- Cytidine [periplasm] + H+ [periplasm] → Cytidine [cytosol] + H+ [cytosol]. Cytidine transport in via proton symport (periplasm), encoded by k141_216_58 or k141_53_47.
- Carbon monoxide [periplasm] ⇌ Carbon monoxide [cytosol]. Co transport via diffusion (periplasm to cytosol), spontaneous (no gene).
- Deoxyadenosine [periplasm] + H+ [periplasm] → Deoxyadenosine [cytosol] + H+ [cytosol]. Deoxyadenosine transport in via proton symport (periplasm), encoded by k141_216_58 or k141_53_47.
- D-Alanine [periplasm] + ATP [cytosol] + H2O [cytosol] → ADP [cytosol] + D-Alanine [cytosol] + H+ [cytosol] + Phosphate [cytosol]. D-alanine transport via ABC peptide transporter, encoded by k141_53_505 and k141_53_506 and k141_53_507 and k141_53_508 and k141_53_509.
- D-Alanine [periplasm] + H+ [periplasm] → D-Alanine [cytosol] + H+ [cytosol]. D-alanine transport in via proton symport (periplasm), encoded by k141_232_71 or k141_393_60.
- Meso-2,6-Diaminoheptanedioate [periplasm] + ATP [cytosol] + H2O [cytosol] → Meso-2,6-Diaminoheptanedioate [cytosol] + ADP [cytosol] + H+ [cytosol] + Phosphate [cytosol]. M-diaminopimelic acid ABC transport (periplasm), encoded by k141_53_492.
- Deoxycytidine [periplasm] + H+ [periplasm] → Deoxycytidine [cytosol] + H+ [cytosol]. Deoxycytidine transport in via proton symport (periplasm), encoded by k141_216_58 or k141_53_47.
- 2-Dehydro-3-deoxy-D-gluconate [periplasm] + H+ [periplasm] → 2-Dehydro-3-deoxy-D-gluconate [cytosol] + H+ [cytosol]. 2-dehydro-3-deoxy-D-gluconate transport via proton symport, reversible (periplasm), encoded by k141_110_40.
- Deoxyguanosine [periplasm] + H+ [periplasm] → Deoxyguanosine [cytosol] + H+ [cytosol]. Deoxyguanosine transport in via proton symport (periplasm), encoded by k141_216_58.
- Dihydroxyacetone [periplasm] ⇌ Dihydroxyacetone [cytosol]. Dihydroxyacetone transport via facilitated diffusion (periplasm), no gene assigned.
- Deoxyinosine [periplasm] + H+ [periplasm] → Deoxyinosine [cytosol] + H+ [cytosol]. Deoxyinosine transport in via proton symport (periplasm), encoded by k141_216_58.
- Deoxyribose [periplasm] + H+ [periplasm] → Deoxyribose [cytosol] + H+ [cytosol]. Deoxy D ribose transport via proton symport periplasm, no gene assigned.
- H+ [periplasm] + D-Serine [periplasm] → H+ [cytosol] + D-Serine [cytosol]. D-serine transport in via proton symport (periplasm), encoded by k141_232_71 or k141_393_60.
- Deoxyuridine [periplasm] + H+ [periplasm] → Deoxyuridine [cytosol] + H+ [cytosol]. Deoxyuridine transport in via proton symport (periplasm), encoded by k141_216_58 or k141_53_47.
- D-Xylonate [periplasm] ⇌ D-Xylonate [cytosol]. D-xylonate reversible tranposrt (periplasm), no gene assigned.
- 1-deoxy-D-xylulose [periplasm] + H+ [periplasm] → 1-deoxy-D-xylulose [cytosol] + H+ [cytosol]. 1-deoxy-d-xyluose transport, no gene assigned.
- H+ [periplasm] + D-Lactate [periplasm] → H+ [cytosol] + D-Lactate [cytosol]. D-lactate transport via proton symport (periplasm), encoded by k141_80_15.
- ATP [cytosol] + Ethanesulfonate [periplasm] + H2O [cytosol] → ADP [cytosol] + Ethanesulfonate [cytosol] + H+ [cytosol] + Phosphate [cytosol]. Ethanesulfonate transport via ABC system (periplasm), encoded by k141_325_49 or k141_388_50 or (k141_325_49 and k141_325_50) or (k141_388_50 and k141_388_53) or (k141_325_48 and k141_325_49 and k141_325_50) or (k141_388_50 and k141_388_52 and k141_388_53).
- Ethanol [periplasm] ⇌ Ethanol [cytosol]. Ethanol reversible transport via diffusion (periplasm), spontaneous (no gene).
- D-Fructose 6-phosphate [periplasm] + 2 Phosphate [cytosol] → D-Fructose 6-phosphate [cytosol] + 2 Phosphate [periplasm]. Fructose-6-phosphate transport via phosphate antiport (periplasm), encoded by k141_393_198.
- ATP [cytosol] + Butyrate (n-C4:0) [periplasm] + Coenzyme A [cytosol] + H+ [periplasm] → AMP [cytosol] + Butanoyl-CoA [cytosol] + H+ [cytosol] + Diphosphate [cytosol]. Fatty-acid--CoA ligase (butanoate transport via vectoral Co-A coupling), encoded by k141_390_95.
- 3-Methylbutanoic acid [periplasm] + ATP [cytosol] + Coenzyme A [cytosol] + H+ [periplasm] → AMP [cytosol] + H+ [cytosol] + Isovaleryl-CoA [cytosol] + Diphosphate [cytosol]. Fatty-acid--CoA ligase (isovalerate transport via vectoral Co-A coupling), encoded by k141_390_95.
- ATP [cytosol] + Coenzyme A [cytosol] + H+ [periplasm] + Pentanoate [periplasm] → AMP [cytosol] + H+ [cytosol] + Diphosphate [cytosol] + Pentanoyl-CoA [cytosol]. Fatty-acid--CoA ligase (pentanoate / valerate transport via vectoral Co-A coupling), encoded by k141_132_413 or k141_390_95.
- Flavin adenine dinucleotide oxidized [cytosol] → Flavin adenine dinucleotide oxidized [periplasm]. FAD transporter, periplasm, encoded by k141_53_425.
- Formaldehyde [periplasm] ⇌ Formaldehyde [cytosol]. Formaldehyde transport via diffusion (periplasm), spontaneous (no gene).
- Iron (Fe3+) [periplasm] + GTP [cytosol] + H2O [cytosol] → Iron (Fe3+) [cytosol] + GDP [cytosol] + H+ [cytosol] + Phosphate [cytosol]. Iron (III) transport via ABC system (GTP) (periplasm), encoded by k141_152_85.
- ATP [cytosol] + Enterochelin [cytosol] + H2O [cytosol] → ADP [cytosol] + Enterochelin [periplasm] + H+ [cytosol] + Phosphate [cytosol]. Enterochelin transport2 via ABC system periplasm, encoded by k141_388_72.
- Enterochelin [cytosol] + H+ [periplasm] → Enterochelin [periplasm] + H+ [cytosol]. Enterochelin transport (secretion), encoded by k141_390_91.
- FMN C17H19N4O9P [cytosol] → FMN C17H19N4O9P [periplasm]. FMN transporter, periplasm, encoded by k141_53_425.
- Formamide [cytosol] ⇌ Formamide [periplasm]. Formamide transport, no gene assigned.
- D-Fructuronate [periplasm] + H+ [periplasm] → D-Fructuronate [cytosol] + H+ [cytosol]. D-fructuronate transport via proton symport, reversible (periplasm), encoded by k141_152_80.
- L-Fucose [periplasm] + H+ [periplasm] → L-Fucose [cytosol] + H+ [cytosol]. L-fucose transport via proton symport (periplasm), no gene assigned.
- Fumarate [periplasm] + 2 H+ [periplasm] → Fumarate [cytosol] + 2 H+ [cytosol]. Fumarate transport via proton symport (2 H) (periplasm), encoded by k141_357_13.
- Fumarate [periplasm] + 3 H+ [periplasm] → Fumarate [cytosol] + 3 H+ [cytosol]. Fumarate transport via proton symport (3 H) (periplasm), encoded by k141_232_6 or k141_390_52 or k141_53_518.
- ATP [cytosol] + Sn-Glycero-3-phosphocholine [periplasm] + H2O [cytosol] → ADP [cytosol] + Sn-Glycero-3-phosphocholine [cytosol] + H+ [cytosol] + Phosphate [cytosol]. Sn-glycerol-3-phosphocholine transport via ABC system (periplasm), encoded by k141_152_53 and k141_152_54 and k141_152_55 and k141_152_56.
- ATP [cytosol] + Sn-Glycero-3-phosphoethanolamine [periplasm] + H2O [cytosol] → ADP [cytosol] + Sn-Glycero-3-phosphoethanolamine [cytosol] + H+ [cytosol] + Phosphate [cytosol]. Sn-glycerol-3-phosphoethanolamine transport via ABC system (periplasm), encoded by k141_152_53 and k141_152_54 and k141_152_55 and k141_152_56.
- ATP [cytosol] + Glycerophosphoglycerol [periplasm] + H2O [cytosol] → ADP [cytosol] + Glycerophosphoglycerol [cytosol] + H+ [cytosol] + Phosphate [cytosol]. Sn-glycerol-3-phosphoglycerol transport via ABC system (periplasm), encoded by k141_152_53 and k141_152_54 and k141_152_55 and k141_152_56.
- ATP [cytosol] + Sn-Glycero-3-phospho-1-inositol [periplasm] + H2O [cytosol] → ADP [cytosol] + Sn-Glycero-3-phospho-1-inositol [cytosol] + H+ [cytosol] + Phosphate [cytosol]. Sn-glycerol-3-phosphoethanolamine transport via ABC system (periplasm), encoded by k141_152_53 and k141_152_54 and k141_152_55 and k141_152_56.
- ATP [cytosol] + Glycerophosphoserine [periplasm] + H2O [cytosol] → ADP [cytosol] + Glycerophosphoserine [cytosol] + H+ [cytosol] + Phosphate [cytosol]. Sn-glycerol-3-phosphoserine transport via ABC system (periplasm), encoded by k141_152_53 and k141_152_54 and k141_152_55 and k141_152_56.
- D-Glucose 6-phosphate [periplasm] + 2 Phosphate [cytosol] → D-Glucose 6-phosphate [cytosol] + 2 Phosphate [periplasm]. Glucose-6-phosphate transport via phosphate antiport (periplasm), encoded by k141_393_198.
- L-Galactonate [periplasm] + H+ [periplasm] → L-Galactonate [cytosol] + H+ [cytosol]. L-galactonate transport via proton symport (periplasm), no gene assigned.
- D-Galactonate [periplasm] + H+ [periplasm] → D-Galactonate [cytosol] + H+ [cytosol]. D-galactonate transport via proton symport (periplasm), encoded by k141_393_222.
- D-Galactarate [periplasm] + H+ [periplasm] → D-Galactarate [cytosol] + H+ [cytosol]. D-galactarte transport via proton symport, reversible (periplasm), encoded by k141_152_6 or k141_393_222 or k141_93_131.
- D-Galacturonate [periplasm] + H+ [periplasm] → D-Galacturonate [cytosol] + H+ [cytosol]. D-galacturonate transport via proton symport, reversible (periplasm), encoded by k141_260_8 or (k141_152_33 and k141_152_34 and k141_152_35).
- ATP [cytosol] + D-Galactose [periplasm] + H2O [cytosol] → ADP [cytosol] + D-Galactose [cytosol] + H+ [cytosol] + Phosphate [cytosol]. D-galactose transport via ABC system (periplasm) (EC 3.6.3.17), encoded by (k141_232_88 and k141_232_90 and k141_232_91) or (k141_53_315 and k141_53_316 and k141_53_317) or (k141_232_88 and k141_232_89 and k141_232_90 and k141_232_91).
- D-Galactose [periplasm] + H+ [periplasm] → D-Galactose [cytosol] + H+ [cytosol]. D-galactose transport in via proton symport (periplasm), encoded by k141_216_78.
- D-Glucosamine 6-phosphate [periplasm] + 2 Phosphate [cytosol] → D-Glucosamine 6-phosphate [cytosol] + 2 Phosphate [periplasm]. D-Glucosamine 6-phosphate transport via phosphate antiport (periplasm), encoded by k141_393_198.
- D-Gluconate [periplasm] + H+ [periplasm] → D-Gluconate [cytosol] + H+ [cytosol]. D-gluconate transport via proton symport, reversible (periplasm), encoded by k141_152_65 or k141_152_80.